Biosynthesis of vancomycin group antibiotics in Roseburia intestinalis XB6B4
Subsystem of Path2Models BMID000000142310, a genome-scale metabolic model of Roseburia intestinalis XB6B4. It holds 1 reaction and 1 gene.
The model assigns no subsystems; reactions are grouped by the KEGG pathway of their KEGG reaction, so a group may be only a fragment of its pathway. Arrows are two-way because the pipeline did not curate directions.

reaction | equation | compartment | EC | gene rule | PMID
MNXR5009_i: dTDPglucose 4,6-hydro-lyase | H2O + dTDP-4-dehydro-6-deoxy-alpha-D-glucose <-> dTDP-alpha-D-glucose | intracellular | 4.2.1.46 | RO1_34750 | -